One subsystem of AGORA 1.03 Filifactor alocis ATCC 35896, a genome-scale metabolic model of Filifactor alocis ATCC 35896: 4 reactions and 6 genes.

1. adenosylmethionine-8-amino-7-oxononanoate transaminase, EC 2.6.1.62
   8-Amino-7-oxononanoate + S-Adenosyl-L-methionine <=> S-Adenosyl-4-methylthio-2-oxobutanoate + 7,8-Diaminononanoate  (cytosol)
   Genes: 546269.3.peg.1735

2. dethiobiotin synthase, EC 6.3.3.3
   ATP + CO2 + 7,8-Diaminononanoate => ADP + Dethiobiotin + 3 H+ + phosphate  (cytosol)
   Genes: 546269.3.peg.1734

3. Biotin synthase, EC 2.8.1.6
   S-Adenosyl-L-methionine + Dethiobiotin + Sulfur => Biotin + 5-Deoxyadenosine + H+ + L-methionine  (cytosol)
   Genes: 546269.3.peg.527

4. biotin-carboxyl-carrier-protein:carbon-dioxide ligase (ADP-forming)
   Holocarboxylase (biotin covalent bound to Lys residue of apoC) + ATP + Bicarbonate => ADP + Carboxybiotin-carboxyl-carrier protein + H+ + phosphate  (cytosol)
   Genes: g.26890.CDS.1068 and unknown gene and g.26890.CDS.24 and g.26890.CDS.1229

Genes: 546269.3.peg.1735, g.26890.CDS.1068, g.26890.CDS.24, g.26890.CDS.1229, 546269.3.peg.527, 546269.3.peg.1734

Subsystem: Biotin metabolism